One subsystem of AGORA2 Escherichia coli 2845350, a genome-scale metabolic model of Escherichia coli 2845350, version 2.01: 1158 reactions (part 6 of 6).

reaction | equation | compartment | EC | gene rule | PMID
Glucuronate transport in via proton symport SCH 57871 Glucuronide, periplasmatic | H+ [periplasm] + SCH 57871 Glucuronide [periplasm] → H+ [cytosol] + SCH 57871 Glucuronide [cytosol] | several | - | - | -
beta-glucuronidase reaction product export SCH 57871, periplasmatic | SCH 57871 [cytosol] → SCH 57871 [periplasm] | several | - | - | -
SCH 57871 diffusion extracellular to periplasm | SCH 57871 [extracellular space] ⇌ SCH 57871 [periplasm] | several | - | - | -
selenite diffusion extracellular to periplasm | selenite [extracellular space] ⇌ selenite [periplasm] | several | - | - | -
selenate diffusion extracellular to periplasm | selenate [extracellular space] ⇌ selenate [periplasm] | several | - | - | -
D-serine diffusion extracellular to periplasm | D-serine [extracellular space] ⇌ D-serine [periplasm] | several | - | - | -
d_Serine transport via proton symport, periplasmatic | H+ [periplasm] + D-serine [periplasm] ⇌ H+ [cytosol] + D-serine [cytosol] | several | - | - | -
L-serine diffusion extracellular to periplasm | L-serine [extracellular space] ⇌ L-serine [periplasm] | several | - | - | -
Major Facilitator (Mfs) Tcdb:2.A.18.8.1, periplasmatic | H+ [periplasm] + L-serine [periplasm] → H+ [cytosol] + L-serine [cytosol] | several | - | - | -
Major Facilitator (Mfs) Tcdb:2.A.1.44.1, periplasmatic | L-serine [periplasm] ⇌ L-serine [cytosol] | several | - | - | -
Nw 1689 Acyl Glucuronide diffusion extracellular to periplasm | Nw 1689 Acyl Glucuronide [extracellular space] ⇌ Nw 1689 Acyl Glucuronide [periplasm] | several | - | - | -
Glucuronate transport in via proton symport Nw 1689 Acyl Glucuronide, periplasmatic | H+ [periplasm] + Nw 1689 Acyl Glucuronide [periplasm] → H+ [cytosol] + Nw 1689 Acyl Glucuronide [cytosol] | several | - | - | -
beta-glucuronidase reaction product export Nw 1689 (N-Dealkylated Safinamide), periplasmatic | Nw 1689 (N-Dealkylated Safinamide) [cytosol] → Nw 1689 (N-Dealkylated Safinamide) [periplasm] | several | - | - | -
Nw 1689 (N-Dealkylated Safinamide) diffusion extracellular to periplasm | Nw 1689 (N-Dealkylated Safinamide) [extracellular space] ⇌ Nw 1689 (N-Dealkylated Safinamide) [periplasm] | several | - | - | -
Sulfathiazole Glucuronide diffusion extracellular to periplasm | Sulfathiazole Glucuronide [extracellular space] ⇌ Sulfathiazole Glucuronide [periplasm] | several | - | - | -
Glucuronate transport in via proton symport Sulfathiazole Glucuronide, periplasmatic | H+ [periplasm] + Sulfathiazole Glucuronide [periplasm] → H+ [cytosol] + Sulfathiazole Glucuronide [cytosol] | several | - | - | -
beta-glucuronidase reaction product export Sulfathiazole, periplasmatic | Sulfathiazole [cytosol] → Sulfathiazole [periplasm] | several | - | - | -
Sulfathiazole diffusion extracellular to periplasm | Sulfathiazole [extracellular space] ⇌ Sulfathiazole [periplasm] | several | - | - | -
Siroheme diffusion extracellular to periplasm | Siroheme [extracellular space] ⇌ Siroheme [periplasm] | several | - | - | -
Siroheme transport via ABC system, periplasmatic | ATP [cytosol] + H2O [cytosol] + Siroheme [periplasm] → ADP [cytosol] + H+ [cytosol] + phosphate [cytosol] + Siroheme [cytosol] | several | - | - | -
simvastatin-acyl-glucuronide diffusion extracellular to periplasm | simvastatin-acyl-glucuronide [extracellular space] ⇌ simvastatin-acyl-glucuronide [periplasm] | several | - | - | -
Glucuronate transport in via proton symport simvastatin-acyl-glucuronide, periplasmatic | H+ [periplasm] + simvastatin-acyl-glucuronide [periplasm] → H+ [cytosol] + simvastatin-acyl-glucuronide [cytosol] | several | - | - | -
2-Sulfamoylacetylphenol Glucuronide diffusion extracellular to periplasm | 2-Sulfamoylacetylphenol Glucuronide [extracellular space] ⇌ 2-Sulfamoylacetylphenol Glucuronide [periplasm] | several | - | - | -
Glucuronate transport in via proton symport 2-Sulfamoylacetylphenol Glucuronide, periplasmatic | H+ [periplasm] + 2-Sulfamoylacetylphenol Glucuronide [periplasm] → H+ [cytosol] + 2-Sulfamoylacetylphenol Glucuronide [cytosol] | several | - | - | -
beta-glucuronidase reaction product export 2-Sulfamoylacetylphenol, periplasmatic | 2-Sulfamoylacetylphenol [cytosol] → 2-Sulfamoylacetylphenol [periplasm] | several | - | - | -
2-Sulfamoylacetylphenol diffusion extracellular to periplasm | 2-Sulfamoylacetylphenol [extracellular space] ⇌ 2-Sulfamoylacetylphenol [periplasm] | several | - | - | -
beta-glucuronidase reaction product export simvastatin dihydroxy acid form, periplasmatic | simvastatin dihydroxy acid form [cytosol] → simvastatin dihydroxy acid form [periplasm] | several | - | - | -
simvastatin dihydroxy acid form diffusion extracellular to periplasm | simvastatin dihydroxy acid form [extracellular space] ⇌ simvastatin dihydroxy acid form [periplasm] | several | - | - | -
SN38 glucuronide diffusion extracellular to periplasm | SN38 glucuronide [extracellular space] ⇌ SN38 glucuronide [periplasm] | several | - | - | -
Glucuronate transport in via proton symport SN38 glucuronide, periplasmatic | H+ [periplasm] + SN38 glucuronide [periplasm] → H+ [cytosol] + SN38 glucuronide [cytosol] | several | - | - | -
beta-glucuronidase reaction product export SN-38 (active metabolite of irinotecan), periplasmatic | SN-38 [cytosol] → SN-38 [periplasm] | several | - | - | -
SN-38 diffusion extracellular to periplasm | SN-38 [extracellular space] ⇌ SN-38 [periplasm] | several | - | - | -
sulfate diffusion extracellular to periplasm | sulfate [extracellular space] ⇌ sulfate [periplasm] | several | - | - | -
sulfate transport in via proton symport, periplasmatic | H+ [periplasm] + sulfate [periplasm] ⇌ H+ [cytosol] + sulfate [cytosol] | several | - | - | -
sulfate transport via ABC system, periplasmatic | ATP [cytosol] + H2O [cytosol] + sulfate [periplasm] → ADP [cytosol] + H+ [cytosol] + phosphate [cytosol] + sulfate [cytosol] | several | 3.6.3.25 | - | -
Spermidine diffusion extracellular to periplasm | Spermidine [extracellular space] ⇌ Spermidine [periplasm] | several | - | - | -
spermidine transport via ABC system, periplasmatic | ATP [cytosol] + H2O [cytosol] + Spermidine [periplasm] → ADP [cytosol] + H+ [cytosol] + phosphate [cytosol] + Spermidine [cytosol] | several | 3.6.3.31 | - | -
Sulfinpyrazone Glucuronide diffusion extracellular to periplasm | Sulfinpyrazone Glucuronide [extracellular space] ⇌ Sulfinpyrazone Glucuronide [periplasm] | several | - | - | -
Glucuronate transport in via proton symport Sulfinpyrazone Glucuronide, periplasmatic | H+ [periplasm] + Sulfinpyrazone Glucuronide [periplasm] → H+ [cytosol] + Sulfinpyrazone Glucuronide [cytosol] | several | - | - | -
Sulfinpyrazone Sulfone Glucuronide diffusion extracellular to periplasm | Sulfinpyrazone Sulfone Glucuronide [extracellular space] ⇌ Sulfinpyrazone Sulfone Glucuronide [periplasm] | several | - | - | -
Glucuronate transport in via proton symport Sulfinpyrazone Sulfone Glucuronide, periplasmatic | H+ [periplasm] + Sulfinpyrazone Sulfone Glucuronide [periplasm] → H+ [cytosol] + Sulfinpyrazone Sulfone Glucuronide [cytosol] | several | - | - | -
beta-glucuronidase reaction product export Sulfinpyrazone Sulfone, periplasmatic | Sulfinpyrazone Sulfone [cytosol] → Sulfinpyrazone Sulfone [periplasm] | several | - | - | -
Sulfinpyrazone Sulfone diffusion extracellular to periplasm | Sulfinpyrazone Sulfone [extracellular space] ⇌ Sulfinpyrazone Sulfone [periplasm] | several | - | - | -
beta-glucuronidase reaction product export Sulfinpyrazone, periplasmatic | Sulfinpyrazone [cytosol] → Sulfinpyrazone [periplasm] | several | - | - | -
Sulfinpyrazone diffusion extracellular to periplasm | Sulfinpyrazone [extracellular space] ⇌ Sulfinpyrazone [periplasm] | several | - | - | -
Sitagliptin M3 (Ether Glucuronide Conjugate Of A Hydroxylated Derivative) diffusion extracellular to periplasm | Sitagliptin M3 (Ether Glucuronide Conjugate Of A Hydroxylated Derivative) [extracellular space] ⇌ Sitagliptin M3 (Ether Glucuronide Conjugate Of A Hydroxylated Derivative) [periplasm] | several | - | - | -
Glucuronate transport in via proton symport Sitagliptin M3 (Ether Glucuronide Conjugate Of A Hydroxylated Derivative), periplasm... <Preview truncated at 128 characters> | H+ [periplasm] + Sitagliptin M3 (Ether Glucuronide Conjugate Of A Hydroxylated Derivative) [periplasm] → H+ [cytosol] + Sitagliptin M3 (Ether Glucuronide Conjugate Of A Hydroxylated Derivative) [cytosol] | several | - | - | -
Sitagliptin M4 (N-Carbomyl Glucuronide Conjugate) diffusion extracellular to periplasm | Sitagliptin M4 (N-Carbomyl Glucuronide Conjugate) [extracellular space] ⇌ Sitagliptin M4 (N-Carbomyl Glucuronide Conjugate) [periplasm] | several | - | - | -
Glucuronate transport in via proton symport Sitagliptin M4 (N-Carbomyl Glucuronide Conjugate), periplasmatic | H+ [periplasm] + Sitagliptin M4 (N-Carbomyl Glucuronide Conjugate) [periplasm] → H+ [cytosol] + Sitagliptin M4 (N-Carbomyl Glucuronide Conjugate) [cytosol] | several | - | - | -
beta-glucuronidase reaction product export Sitagliptin, periplasmatic | Sitagliptin [cytosol] → Sitagliptin [periplasm] | several | - | - | -
Sitagliptin diffusion extracellular to periplasm | Sitagliptin [extracellular space] ⇌ Sitagliptin [periplasm] | several | - | - | -
Stachyose diffusion extracellular to periplasm | Stachyose [extracellular space] ⇌ Stachyose [periplasm] | several | - | - | -
stachyose transport via ABC system (import), periplasmatic | ATP [cytosol] + H2O [cytosol] + Stachyose [periplasm] → ADP [cytosol] + H+ [cytosol] + phosphate [cytosol] + Stachyose [cytosol] | several | - | - | -
Sucrose diffusion extracellular to periplasm | Sucrose [extracellular space] ⇌ Sucrose [periplasm] | several | - | - | -
sucrose transport via PEP:Pyr PTS, periplasmatic | Phosphoenolpyruvate [cytosol] + Sucrose [periplasm] → Pyruvate [cytosol] + Sucrose 6-phosphate [cytosol] | several | - | - | -
sulfoacetate diffusion extracellular to periplasm | sulfoacetate [extracellular space] ⇌ sulfoacetate [periplasm] | several | - | - | -
sulfoacetate transport via ABC system, periplasmatic | ATP [cytosol] + H2O [cytosol] + sulfoacetate [periplasm] → ADP [cytosol] + H+ [cytosol] + phosphate [cytosol] + sulfoacetate [cytosol] | several | - | - | -
S-4-Hydroxywarfarin Glucuronate diffusion extracellular to periplasm | S-4-Hydroxywarfarin Glucuronate [extracellular space] ⇌ S-4-Hydroxywarfarin Glucuronate [periplasm] | several | - | - | -
Glucuronate transport in via proton symport S-4-Hydroxywarfarin Glucuronate, periplasmatic | S-4-Hydroxywarfarin Glucuronate [periplasm] + H+ [periplasm] → S-4-Hydroxywarfarin Glucuronate [cytosol] + H+ [cytosol] | several | - | - | -
beta-glucuronidase reaction product export S-4-Hydroxywarfarin, periplasmatic | S-4-Hydroxywarfarin [cytosol] → S-4-Hydroxywarfarin [periplasm] | several | - | - | -
S-4-Hydroxywarfarin diffusion extracellular to periplasm | S-4-Hydroxywarfarin [extracellular space] ⇌ S-4-Hydroxywarfarin [periplasm] | several | - | - | -
S-6-Hydroxywarfarin Glucuronate diffusion extracellular to periplasm | S-6-Hydroxywarfarin Glucuronate [extracellular space] ⇌ S-6-Hydroxywarfarin Glucuronate [periplasm] | several | - | - | -
Glucuronate transport in via proton symport S-6-Hydroxywarfarin Glucuronate, periplasmatic | S-6-Hydroxywarfarin Glucuronate [periplasm] + H+ [periplasm] → S-6-Hydroxywarfarin Glucuronate [cytosol] + H+ [cytosol] | several | - | - | -
beta-glucuronidase reaction product export S-6-Hydroxywarfarin, periplasmatic | S-6-Hydroxywarfarin [cytosol] → S-6-Hydroxywarfarin [periplasm] | several | - | - | -
S-6-Hydroxywarfarin diffusion extracellular to periplasm | S-6-Hydroxywarfarin [extracellular space] ⇌ S-6-Hydroxywarfarin [periplasm] | several | - | - | -
D-Tagaturonate diffusion extracellular to periplasm | D-Tagaturonate [extracellular space] ⇌ D-Tagaturonate [periplasm] | several | - | - | -
D-Tagaturonate transport via ABC system, periplasmatic | ATP [cytosol] + H2O [cytosol] + D-Tagaturonate [periplasm] → ADP [cytosol] + H+ [cytosol] + phosphate [cytosol] + D-Tagaturonate [cytosol] | several | - | - | -
N-(2-Methyl-3-Chlorophenyl)-Anthranilic Acid diffusion extracellular to periplasm | N-(2-Methyl-3-Chlorophenyl)-Anthranilic Acid [extracellular space] ⇌ N-(2-Methyl-3-Chlorophenyl)-Anthranilic Acid [periplasm] | several | - | - | -
Glucuronate transport in via proton symport N-(2-Methyl-3-Chlorophenyl)-Anthranilic Acid, periplasmatic | H+ [periplasm] + N-(2-Methyl-3-Chlorophenyl)-Anthranilic Acid [periplasm] → H+ [cytosol] + N-(2-Methyl-3-Chlorophenyl)-Anthranilic Acid [cytosol] | several | - | - | -
Taurine diffusion extracellular to periplasm | Taurine [extracellular space] ⇌ Taurine [periplasm] | several | - | - | -
taurine transport via ABC system, periplasmatic | ATP [cytosol] + H2O [cytosol] + Taurine [periplasm] → ADP [cytosol] + H+ [cytosol] + phosphate [cytosol] + Taurine [cytosol] | several | 3.6.3.36 | - | -
Taurocholate diffusion extracellular to periplasm | taurocholate [extracellular space] ⇌ taurocholate [periplasm] | several | - | - | -
taurochenodeoxycholate diffusion extracellular to periplasm | taurochenodeoxycholate [extracellular space] ⇌ taurochenodeoxycholate [periplasm] | several | - | - | -
Taurodeoxycholic acid diffusion extracellular to periplasm | Taurodeoxycholic acid [extracellular space] ⇌ Taurodeoxycholic acid [periplasm] | several | - | - | -
Troglitazone Glucuronide diffusion extracellular to periplasm | Troglitazone Glucuronide [extracellular space] ⇌ Troglitazone Glucuronide [periplasm] | several | - | - | -
Glucuronate transport in via proton symport Troglitazone Glucuronide, periplasmatic | H+ [periplasm] + Troglitazone Glucuronide [periplasm] → H+ [cytosol] + Troglitazone Glucuronide [cytosol] | several | - | - | -
beta-glucuronidase reaction product export Troglitazone, periplasmatic | Troglitazone [cytosol] → Troglitazone [periplasm] | several | - | - | -
Troglitazone diffusion extracellular to periplasm | Troglitazone [extracellular space] ⇌ Troglitazone [periplasm] | several | - | - | -
Tetrahydrofolate secretion, periplasmatic | 5,6,7,8-Tetrahydrofolate [cytosol] → 5,6,7,8-Tetrahydrofolate [periplasm] | several | - | - | -
5,6,7,8-Tetrahydrofolate diffusion extracellular to periplasm | 5,6,7,8-Tetrahydrofolate [extracellular space] ⇌ 5,6,7,8-Tetrahydrofolate [periplasm] | several | - | - | -
Thiamin diffusion extracellular to periplasm | Thiamin [extracellular space] ⇌ Thiamin [periplasm] | several | - | - | -
thiamine transport via ABC system, periplasmatic | ATP [cytosol] + H2O [cytosol] + Thiamin [periplasm] → ADP [cytosol] + H+ [cytosol] + phosphate [cytosol] + Thiamin [cytosol] | several | - | - | -
Thiamine export via diffusion, periplasmatic | Thiamin [cytosol] → Thiamin [periplasm] | several | - | - | -
L-threonine diffusion extracellular to periplasm | L-threonine [extracellular space] ⇌ L-threonine [periplasm] | several | - | - | -
L-threonine reversible transport via proton symport, periplasmatic | H+ [periplasm] + L-threonine [periplasm] ⇌ H+ [cytosol] + L-threonine [cytosol] | several | - | - | -
beta-glucuronidase reaction product export thiomethyl-sulphoxide-conjugate-acetaminophen, periplasmatic | thiomethyl-sulphoxide-conjugate-acetaminophen [cytosol] → thiomethyl-sulphoxide-conjugate-acetaminophen [periplasm] | several | - | - | -
thiomethyl-sulphoxide-conjugate-acetaminophen diffusion extracellular to periplasm | thiomethyl-sulphoxide-conjugate-acetaminophen [extracellular space] ⇌ thiomethyl-sulphoxide-conjugate-acetaminophen [periplasm] | several | - | - | -
Thymidine diffusion extracellular to periplasm | Thymidine [extracellular space] ⇌ Thymidine [periplasm] | several | - | - | -
Thymidine Transport in via Proton Symport Reversible, periplasmatic | H+ [periplasm] + Thymidine [periplasm] ⇌ H+ [cytosol] + Thymidine [cytosol] | several | - | - | -
Thymidine Transport in via Sodium Symport, periplasmatic | Sodium [periplasm] + Thymidine [periplasm] → Sodium [cytosol] + Thymidine [cytosol] | several | - | - | -
beta-glucuronidase reaction product export Tolfenamic Acid 1A, periplasmatic | Tolfenamic Acid 1A [cytosol] → Tolfenamic Acid 1A [periplasm] | several | - | - | -
Tolfenamic Acid 1A diffusion extracellular to periplasm | Tolfenamic Acid 1A [extracellular space] ⇌ Tolfenamic Acid 1A [periplasm] | several | - | - | -
beta-glucuronidase reaction product export Tolfenamic Acid 1B, periplasmatic | Tolfenamic Acid 1B [cytosol] → Tolfenamic Acid 1B [periplasm] | several | - | - | -
Tolfenamic Acid 1B diffusion extracellular to periplasm | Tolfenamic Acid 1B [extracellular space] ⇌ Tolfenamic Acid 1B [periplasm] | several | - | - | -
beta-glucuronidase reaction product export Tolfenamic Acid 1X, periplasmatic | Tolfenamic Acid 1X [cytosol] → Tolfenamic Acid 1X [periplasm] | several | - | - | -
Tolfenamic Acid 1X diffusion extracellular to periplasm | Tolfenamic Acid 1X [extracellular space] ⇌ Tolfenamic Acid 1X [periplasm] | several | - | - | -
beta-glucuronidase reaction product export Tolfenamic Acid 2A, periplasmatic | Tolfenamic Acid 2A [cytosol] → Tolfenamic Acid 2A [periplasm] | several | - | - | -
Tolfenamic Acid 2A diffusion extracellular to periplasm | Tolfenamic Acid 2A [extracellular space] ⇌ Tolfenamic Acid 2A [periplasm] | several | - | - | -
beta-glucuronidase reaction product export Tolfenamic Acid 2, periplasmatic | Tolfenamic Acid 2 [cytosol] → Tolfenamic Acid 2 [periplasm] | several | - | - | -
Tolfenamic Acid 2 diffusion extracellular to periplasm | Tolfenamic Acid 2 [extracellular space] ⇌ Tolfenamic Acid 2 [periplasm] | several | - | - | -
beta-glucuronidase reaction product export Tolfenamic Acid 3, periplasmatic | Tolfenamic Acid 3 [cytosol] → Tolfenamic Acid 3 [periplasm] | several | - | - | -
Tolfenamic Acid 3 diffusion extracellular to periplasm | Tolfenamic Acid 3 [extracellular space] ⇌ Tolfenamic Acid 3 [periplasm] | several | - | - | -
beta-glucuronidase reaction product export Tolfenamic Acid 4, periplasmatic | Tolfenamic Acid 4 [cytosol] → Tolfenamic Acid 4 [periplasm] | several | - | - | -
Tolfenamic Acid 4 diffusion extracellular to periplasm | Tolfenamic Acid 4 [extracellular space] ⇌ Tolfenamic Acid 4 [periplasm] | several | - | - | -
N-(2-Hydroxymethyl-3-Chlorophenyl)-Anthranilic Acid  diffusion extracellular to periplasm | N-(2-Hydroxymethyl-3-Chlorophenyl)-Anthranilic Acid [extracellular space] ⇌ N-(2-Hydroxymethyl-3-Chlorophenyl)-Anthranilic Acid [periplasm] | several | - | - | -
Glucuronate transport in via proton symport N-(2-Hydroxymethyl-3-Chlorophenyl)-Anthranilic Acid, periplasmatic | H+ [periplasm] + N-(2-Hydroxymethyl-3-Chlorophenyl)-Anthranilic Acid [periplasm] → H+ [cytosol] + N-(2-Hydroxymethyl-3-Chlorophenyl)-Anthranilic Acid [cytosol] | several | - | - | -
N-(2-Hydroxymethyl-3-Chloro-4-Hydroxyphenyl)-Anthranilic Acid  diffusion extracellular to periplasm | N-(2-Hydroxymethyl-3-Chloro-4-Hydroxyphenyl)-Anthranilic Acid [extracellular space] ⇌ N-(2-Hydroxymethyl-3-Chloro-4-Hydroxyphenyl)-Anthranilic Acid [periplasm] | several | - | - | -
Glucuronate transport in via proton symport N-(2-Hydroxymethyl-3-Chloro-4-Hydroxyphenyl)-Anthranilic Acid, periplasmatic | H+ [periplasm] + N-(2-Hydroxymethyl-3-Chloro-4-Hydroxyphenyl)-Anthranilic Acid [periplasm] → H+ [cytosol] + N-(2-Hydroxymethyl-3-Chloro-4-Hydroxyphenyl)-Anthranilic Acid [cytosol] | several | - | - | -
N-(2-Formyl-3-Chlorophenyl) Anthranilic Acid  diffusion extracellular to periplasm | N-(2-Formyl-3-Chlorophenyl) Anthranilic Acid [extracellular space] ⇌ N-(2-Formyl-3-Chlorophenyl) Anthranilic Acid [periplasm] | several | - | - | -
Glucuronate transport in via proton symport N-(2-Formyl-3-Chlorophenyl) Anthranilic Acid, periplasmatic | H+ [periplasm] + N-(2-Formyl-3-Chlorophenyl) Anthranilic Acid [periplasm] → H+ [cytosol] + N-(2-Formyl-3-Chlorophenyl) Anthranilic Acid [cytosol] | several | - | - | -
Tolfenamic Acid M4A diffusion extracellular to periplasm | Tolfenamic Acid M4A [extracellular space] ⇌ Tolfenamic Acid M4A [periplasm] | several | - | - | -
Glucuronate transport in via proton symport Tolfenamic Acid M4A, periplasmatic | H+ [periplasm] + Tolfenamic Acid M4A [periplasm] → H+ [cytosol] + Tolfenamic Acid M4A [cytosol] | several | - | - | -
N-(2-Methyl-3- Chloro-4-Hydroxyphenyl)-Anthranilic Acid  diffusion extracellular to periplasm | N-(2-Methyl-3- Chloro-4-Hydroxyphenyl)-Anthranilic Acid [extracellular space] ⇌ N-(2-Methyl-3- Chloro-4-Hydroxyphenyl)-Anthranilic Acid [periplasm] | several | - | - | -
Glucuronate transport in via proton symport N-(2-Methyl-3- Chloro-4-Hydroxyphenyl)-Anthranilic Acid, periplasmatic | H+ [periplasm] + N-(2-Methyl-3- Chloro-4-Hydroxyphenyl)-Anthranilic Acid [periplasm] → H+ [cytosol] + N-(2-Methyl-3- Chloro-4-Hydroxyphenyl)-Anthranilic Acid [cytosol] | several | - | - | -
Tolfenamic Acid M5A diffusion extracellular to periplasm | Tolfenamic Acid M5A [extracellular space] ⇌ Tolfenamic Acid M5A [periplasm] | several | - | - | -
Glucuronate transport in via proton symport Tolfenamic Acid M5A, periplasmatic | H+ [periplasm] + Tolfenamic Acid M5A [periplasm] → H+ [cytosol] + Tolfenamic Acid M5A [cytosol] | several | - | - | -
Tolfenamic Acid M5B diffusion extracellular to periplasm | Tolfenamic Acid M5B [extracellular space] ⇌ Tolfenamic Acid M5B [periplasm] | several | - | - | -
Glucuronate transport in via proton symport Tolfenamic Acid M5B, periplasmatic | H+ [periplasm] + Tolfenamic Acid M5B [periplasm] → H+ [cytosol] + Tolfenamic Acid M5B [cytosol] | several | - | - | -
N-(2-Methyl-3-Chloro-5-Hydroxyphenyl)-Anthranilic Acid  diffusion extracellular to periplasm | N-(2-Methyl-3-Chloro-5-Hydroxyphenyl)-Anthranilic Acid [extracellular space] ⇌ N-(2-Methyl-3-Chloro-5-Hydroxyphenyl)-Anthranilic Acid [periplasm] | several | - | - | -
Glucuronate transport in via proton symport N-(2-Methyl-3-Chloro-5-Hydroxyphenyl)-Anthranilic Acid, periplasmatic | H+ [periplasm] + N-(2-Methyl-3-Chloro-5-Hydroxyphenyl)-Anthranilic Acid [periplasm] → H+ [cytosol] + N-(2-Methyl-3-Chloro-5-Hydroxyphenyl)-Anthranilic Acid [cytosol] | several | - | - | -
beta-glucuronidase reaction product export N-(2-Methyl-3-Chloro-5-Hydroxyphenyl)-Anthranilic Acid, periplasmatic | N-(2-Methyl-3-Chloro-5-Hydroxyphenyl)-Anthranilic Acid [cytosol] → N-(2-Methyl-3-Chloro-5-Hydroxyphenyl)-Anthranilic Acid [periplasm] | several | - | - | -
N-(2-Carboxy-3-Chlorophenyl)-Anthranilic Acid  diffusion extracellular to periplasm | N-(2-Carboxy-3-Chlorophenyl)-Anthranilic Acid [extracellular space] ⇌ N-(2-Carboxy-3-Chlorophenyl)-Anthranilic Acid [periplasm] | several | - | - | -
Glucuronate transport in via proton symport N-(2-Carboxy-3-Chlorophenyl)-Anthranilic Acid, periplasmatic | H+ [periplasm] + N-(2-Carboxy-3-Chlorophenyl)-Anthranilic Acid [periplasm] → H+ [cytosol] + N-(2-Carboxy-3-Chlorophenyl)-Anthranilic Acid [cytosol] | several | - | - | -
N-(2-Methyl-3-Chloro-4-Metoxyphenyl)-Anthranilic Acid  diffusion extracellular to periplasm | N-(2-Methyl-3-Chloro-4-Metoxyphenyl)-Anthranilic Acid [extracellular space] ⇌ N-(2-Methyl-3-Chloro-4-Metoxyphenyl)-Anthranilic Acid [periplasm] | several | - | - | -
Glucuronate transport in via proton symport N-(2-Methyl-3-Chloro-4-Metoxyphenyl)-Anthranilic Acid, periplasmatic | H+ [periplasm] + N-(2-Methyl-3-Chloro-4-Metoxyphenyl)-Anthranilic Acid [periplasm] → H+ [cytosol] + N-(2-Methyl-3-Chloro-4-Metoxyphenyl)-Anthranilic Acid [cytosol] | several | - | - | -
beta-glucuronidase reaction product export Tolfenamic Acid, periplasmatic | Tolfenamic Acid [cytosol] → Tolfenamic Acid [periplasm] | several | - | - | -
Tolfenamic Acid diffusion extracellular to periplasm | Tolfenamic Acid [extracellular space] ⇌ Tolfenamic Acid [periplasm] | several | - | - | -
Telmisartan Glucuronide diffusion extracellular to periplasm | Telmisartan Glucuronide [extracellular space] ⇌ Telmisartan Glucuronide [periplasm] | several | - | - | -
Glucuronate transport in via proton symport Telmisartan Glucuronide, periplasmatic | H+ [periplasm] + Telmisartan Glucuronide [periplasm] → H+ [cytosol] + Telmisartan Glucuronide [cytosol] | several | - | - | -
beta-glucuronidase reaction product export Telmisartan, periplasmatic | Telmisartan [cytosol] → Telmisartan [periplasm] | several | - | - | -
Telmisartan diffusion extracellular to periplasm | Telmisartan [extracellular space] ⇌ Telmisartan [periplasm] | several | - | - | -
beta-glucuronidase reaction product export thiomethyl-conjugate-acetaminophen, periplasmatic | thiomethyl-conjugate-acetaminophen [cytosol] → thiomethyl-conjugate-acetaminophen [periplasm] | several | - | - | -
thiomethyl-conjugate-acetaminophen diffusion extracellular to periplasm | thiomethyl-conjugate-acetaminophen [extracellular space] ⇌ thiomethyl-conjugate-acetaminophen [periplasm] | several | - | - | -
Trimethylamine N-oxide diffusion extracellular to periplasm | Trimethylamine N-oxide [extracellular space] ⇌ Trimethylamine N-oxide [periplasm] | several | - | - | -
trimethylamine diffusion extracellular to periplasm | trimethylamine [extracellular space] ⇌ trimethylamine [periplasm] | several | - | - | -
Tolcapone N-Acetyl Amino Glucuronide diffusion extracellular to periplasm | Tolcapone N-Acetyl Amino Glucuronide [extracellular space] ⇌ Tolcapone N-Acetyl Amino Glucuronide [periplasm] | several | - | - | -
Glucuronate transport in via proton symport Tolcapone N-Acetyl Amino Glucuronide, periplasmatic | H+ [periplasm] + Tolcapone N-Acetyl Amino Glucuronide [periplasm] → H+ [cytosol] + Tolcapone N-Acetyl Amino Glucuronide [cytosol] | several | - | - | -
beta-glucuronidase reaction product export Tolcapone N-Acetyl Amino Metabolite, periplasmatic | Tolcapone N-Acetyl Amino Metabolite [cytosol] → Tolcapone N-Acetyl Amino Metabolite [periplasm] | several | - | - | -
Tolcapone N-Acetyl Amino Metabolite diffusion extracellular to periplasm | Tolcapone N-Acetyl Amino Metabolite [extracellular space] ⇌ Tolcapone N-Acetyl Amino Metabolite [periplasm] | several | - | - | -
Tolcapone Amine Glucuronide diffusion extracellular to periplasm | Tolcapone Amine Glucuronide [extracellular space] ⇌ Tolcapone Amine Glucuronide [periplasm] | several | - | - | -
Glucuronate transport in via proton symport Tolcapone Amine Glucuronide, periplasmatic | H+ [periplasm] + Tolcapone Amine Glucuronide [periplasm] → H+ [cytosol] + Tolcapone Amine Glucuronide [cytosol] | several | - | - | -
beta-glucuronidase reaction product export Tolcapone Amine Derivative, periplasmatic | Tolcapone Amine Derivative [cytosol] → Tolcapone Amine Derivative [periplasm] | several | - | - | -
Tolcapone Amine Derivative diffusion extracellular to periplasm | Tolcapone Amine Derivative [extracellular space] ⇌ Tolcapone Amine Derivative [periplasm] | several | - | - | -
Tolcapone 3-Beta-D-Glucuronide diffusion extracellular to periplasm | Tolcapone 3-Beta-D-Glucuronide [extracellular space] ⇌ Tolcapone 3-Beta-D-Glucuronide [periplasm] | several | - | - | -
Glucuronate transport in via proton symport Tolcapone 3-Beta-D-Glucuronide, periplasmatic | H+ [periplasm] + Tolcapone 3-Beta-D-Glucuronide [periplasm] → H+ [cytosol] + Tolcapone 3-Beta-D-Glucuronide [cytosol] | several | - | - | -
beta-glucuronidase reaction product export Tolcapone?Ñ?è, periplasmatic | Tolcapone [cytosol] → Tolcapone [periplasm] | several | - | - | -
Tolcapone?Ñ?è diffusion extracellular to periplasm | Tolcapone [extracellular space] ⇌ Tolcapone [periplasm] | several | - | - | -
beta-glucuronidase reaction product export Tempol Hydroxylamine, periplasmatic | Tempol Hydroxylamine [cytosol] → Tempol Hydroxylamine [periplasm] | several | - | - | -
Tempol Hydroxylamine diffusion extracellular to periplasm | Tempol Hydroxylamine [extracellular space] ⇌ Tempol Hydroxylamine [periplasm] | several | - | - | -
Tempol 1-O-Glucuronide And 4-O-Glucoside diffusion extracellular to periplasm | Tempol 1-O-Glucuronide And 4-O-Glucoside [extracellular space] ⇌ Tempol 1-O-Glucuronide And 4-O-Glucoside [periplasm] | several | - | - | -
Glucuronate transport in via proton symport Tempol 1-O-Glucuronide And 4-O-Glucoside, periplasmatic | H+ [periplasm] + Tempol 1-O-Glucuronide And 4-O-Glucoside [periplasm] → H+ [cytosol] + Tempol 1-O-Glucuronide And 4-O-Glucoside [cytosol] | several | - | - | -
Tempol 4-O-Glucuronide diffusion extracellular to periplasm | Tempol 4-O-Glucuronide [extracellular space] ⇌ Tempol 4-O-Glucuronide [periplasm] | several | - | - | -
Glucuronate transport in via proton symport Tempol 4-O-Glucuronide, periplasmatic | H+ [periplasm] + Tempol 4-O-Glucuronide [periplasm] → H+ [cytosol] + Tempol 4-O-Glucuronide [cytosol] | several | - | - | -
beta-glucuronidase reaction product export Tempol 4-O-Glucoside, periplasmatic | Tempol 4-O-Glucoside [cytosol] → Tempol 4-O-Glucoside [periplasm] | several | - | - | -
Tempol 4-O-Glucoside diffusion extracellular to periplasm | Tempol 4-O-Glucoside [extracellular space] ⇌ Tempol 4-O-Glucoside [periplasm] | several | - | - | -
Trehalose diffusion extracellular to periplasm | Trehalose [extracellular space] ⇌ Trehalose [periplasm] | several | - | - | -
trehalose transport via PEP:Pyr PTS, periplasmatic | Phosphoenolpyruvate [cytosol] + Trehalose [periplasm] → Pyruvate [cytosol] + alpha,alpha-Trehalose 6-phosphate [cytosol] | several | 2.7.1.69 | - | -
L-tryptophan diffusion extracellular to periplasm | L-tryptophan [extracellular space] ⇌ L-tryptophan [periplasm] | several | - | - | -
L-tryptophan reversible transport via proton symport, periplasmatic | H+ [periplasm] + L-tryptophan [periplasm] ⇌ H+ [cytosol] + L-tryptophan [cytosol] | several | - | - | -
thiomethyl-sulphoxide-acetaminophen-glucuronide diffusion extracellular to periplasm | thiomethyl-sulphoxide-acetaminophen-glucuronide [extracellular space] ⇌ thiomethyl-sulphoxide-acetaminophen-glucuronide [periplasm] | several | - | - | -
Glucuronate transport in via proton symport thiomethyl-sulphoxide-acetaminophen-glucuronide, periplasmatic | H+ [periplasm] + thiomethyl-sulphoxide-acetaminophen-glucuronide [periplasm] → H+ [cytosol] + thiomethyl-sulphoxide-acetaminophen-glucuronide [cytosol] | several | - | - | -
thiosulfate(2-) diffusion extracellular to periplasm | thiosulfate(2-) [extracellular space] ⇌ thiosulfate(2-) [periplasm] | several | - | - | -
thiosulfate transport via ABC system, periplasmatic | ATP [cytosol] + H2O [cytosol] + thiosulfate(2-) [periplasm] → ADP [cytosol] + H+ [cytosol] + phosphate [cytosol] + thiosulfate(2-) [cytosol] | several | 3.6.3.25 | - | -
tetradecanoate (n-C14:0) diffusion extracellular to periplasm | tetradecanoate (n-C14:0) [extracellular space] ⇌ tetradecanoate (n-C14:0) [periplasm] | several | - | - | -
Tetradecanoate transport via proton symport, periplasmatic | H+ [periplasm] + tetradecanoate (n-C14:0) [periplasm] → H+ [cytosol] + tetradecanoate (n-C14:0) [cytosol] | several | - | - | -
L-tyrosine diffusion extracellular to periplasm | L-tyrosine [extracellular space] ⇌ L-tyrosine [periplasm] | several | - | - | -
L-tyrosine reversible transport via proton symport, periplasmatic | H+ [periplasm] + L-tyrosine [periplasm] ⇌ H+ [cytosol] + L-tyrosine [cytosol] | several | - | - | -
uracil diffusion extracellular to periplasm | uracil [extracellular space] ⇌ uracil [periplasm] | several | - | - | -
uracil transport in via proton symport, periplasmatic | H+ [periplasm] + uracil [periplasm] → H+ [cytosol] + uracil [cytosol] | several | - | - | -
Uridine diffusion extracellular to periplasm | Uridine [extracellular space] ⇌ Uridine [periplasm] | several | - | - | -
Uridine Transport in via Proton Symport Reversible, periplasmatic | H+ [periplasm] + Uridine [periplasm] ⇌ H+ [cytosol] + Uridine [cytosol] | several | - | - | -
Uridine Transport in via Sodium Symport, periplasmatic | Sodium [periplasm] + Uridine [periplasm] → Sodium [cytosol] + Uridine [cytosol] | several | - | - | -
L-valine diffusion extracellular to periplasm | L-valine [extracellular space] ⇌ L-valine [periplasm] | several | - | - | -
L-valine transport via ABC system, periplasmatic | ATP [cytosol] + H2O [cytosol] + L-valine [periplasm] → ADP [cytosol] + H+ [cytosol] + phosphate [cytosol] + L-valine [cytosol] | several | - | - | -
L-valine reversible transport via proton symport, periplasmatic | H+ [periplasm] + L-valine [periplasm] ⇌ H+ [cytosol] + L-valine [cytosol] | several | - | - | -
L-Valine Transport in via Sodium Symport, periplasmatic | Sodium [periplasm] + L-valine [periplasm] → Sodium [cytosol] + L-valine [cytosol] | several | - | - | -
Xanthine diffusion extracellular to periplasm | Xanthine [extracellular space] ⇌ Xanthine [periplasm] | several | - | - | -
xanthine transport in via proton symport, periplasmatic | H+ [periplasm] + Xanthine [periplasm] → H+ [cytosol] + Xanthine [cytosol] | several | - | - | -
aldehydo-D-xylose diffusion extracellular to periplasm | aldehydo-D-xylose [extracellular space] ⇌ aldehydo-D-xylose [periplasm] | several | - | - | -
D-xylose transport via ABC system, periplasmatic | ATP [cytosol] + H2O [cytosol] + aldehydo-D-xylose [periplasm] → ADP [cytosol] + H+ [cytosol] + phosphate [cytosol] + aldehydo-D-xylose [cytosol] | several | - | - | -
D-Xylose Reversible Transport, periplasmatic | aldehydo-D-xylose [periplasm] ⇌ aldehydo-D-xylose [cytosol] | several | - | - | -
Zinc diffusion extracellular to periplasm | Zinc [extracellular space] ⇌ Zinc [periplasm] | several | - | - | -
zinc transport via ABC system, periplasmatic | ATP [cytosol] + H2O [cytosol] + Zinc [periplasm] → ADP [cytosol] + H+ [cytosol] + phosphate [cytosol] + Zinc [cytosol] | several | 3.6.3.5 | - | -

Subsystem: Transport, periplasmatic